Pathway: Nitrogen cycle - Metabacillus sp. B2-18
KEGG pathway mebz01310
Organism: Metabacillus sp. B2-18 (Prokaryotes > Bacteria > Bacilli > Metabacillus)
Projected from a reference pathway through KEGG orthologs, so not all of it need apply to this organism.
Class: Pathway map

Assimilatory nitrate reduction, nitrate => ammonia (module M00531, complete in this genome):
1) Nitrate => Nitrite. Nitrite + Acceptor + H2O <=> Nitrate + Reduced acceptor (R00798, EC 1.7.99.-). Catalysed by assimilatory nitrate reductase catalytic subunit: LPC09_24885.
2) Nitrite => Ammonia. Ammonia + 3 NAD+ + 2 H2O <=> Nitrite + 3 NADH + 3 H+ (R00787, EC 1.7.1.4). Catalysed by nitrite reductase [NAD(P)H] small subunit: nirD (LPC09_24870); nitrite reductase [NAD(P)H] large subunit: nirB (LPC09_24875), nirB (LPC09_24890). Alternatively: Ammonia + 3 NADP+ + 2 H2O <=> Nitrite + 3 NADPH + 3 H+ (R00789, EC 1.7.1.4). Catalysed by nitrite reductase [NAD(P)H] small subunit: nirD; nitrite reductase [NAD(P)H] large subunit: nirB.

Modules complete in this genome:
  Assimilatory nitrate reduction, nitrate => ammonia (M00531)
